One subsystem of PlantCoreMetabolism v2.0.0 (cropsinsilico/tissue-specific-FBA-models), a genome-scale metabolic model of an organism or community that the file does not name: 7 reactions.

- NADPH + OXYGEN-MOLECULE + H+ + CHLOROPHYLLIDE-A → NADP + H2O + CPD-7015 in the plastid. RXN-7676:Chlorophyllide-a oxygenase (EC 1.13.12.14), no gene assigned.
- CPD-7015 + NADPH + OXYGEN-MOLECULE + H+ → CPD-7014 + NADP + 2 H2O in the plastid. RXN-7677:Chlorophyllide-a oxygenase (EC 1.13.12.14), no gene assigned.
- CPD-7014 + 0.2 aPHYTYL-PYROPHOSPHATE_p + 0.8 PHYTYL-PYROPHOSPHATE → CHLOROPHYLL-B + 0.65 H+ + 0.55 PPi + 0.45 bPPI in the plastid. RXN-7674:NIL (EC 2.5.1.-), no gene assigned.
- CHLOROPHYLL-B + NADH + H+ → CPD-7016 + NAD in the plastid. RXN-7678:NIL (EC 1.1.1.294), no gene assigned.
- CPD-7016 + 2 Reduced_ferredoxins + 2 H+ → CHLOROPHYLL-A + 2 Oxidized_ferredoxins + H2O in the plastid. RXN-7679:NIL (EC 1.17.7.-), no gene assigned.
- 0.2 aPHYTYL-PYROPHOSPHATE_p + 0.8 PHYTYL-PYROPHOSPHATE + CHLOROPHYLLIDE-A ⇌ CHLOROPHYLL-A + 0.65 H+ + 0.55 PPi + 0.45 bPPI in the plastid. RXN1F-66:NIL (EC 2.5.1.62), no gene assigned.
- CHLOROPHYLL-B + H+ + NADPH → CPD-7016 + NADP in the plastid. RXN-7678:NIL (EC 1.1.1.294), no gene assigned.

Subsystem: chlorophyllcycle